# Aminobenzoate degradation - Escherichia coli O83:H1 NRG 857C (AIEC)
KEGG pathway eln00627
Organism: Escherichia coli O83:H1 NRG 857C (AIEC) (Prokaryotes > Bacteria > Enterobacteria > Escherichia)
Genes are placed on KEGG's reference pathway by orthology. The organism may not use every step.
Class: Metabolism > Xenobiotics biodegradation and metabolism

Reactions
  Benzoyl phosphate => Benzoate. Benzoyl phosphate + H2O <=> Benzoate + Orthophosphate (R01421, EC 3.6.1.7). Catalysed by acylphosphatase: NRG857_04405.
  Phenol => 4-Hydroxybenzoate. 4-Hydroxybenzoate <=> Phenol + CO2 (R01238, EC 4.1.1.61). Catalysed by flavin prenyltransferase: NRG857_11705.
  3-Hydroxy-5-oxohexanoate => 3-Hydroxy-5-oxohexanoyl-CoA. 3-Hydroxy-5-oxohexanoate + Acetyl-CoA <=> 3-Hydroxy-5-oxohexanoyl-CoA + Acetate (R07832, EC 2.8.3.8). Catalysed by acetate CoA/acetoacetate CoA-transferase alpha subunit: NRG857_11270; acetate CoA/acetoacetate CoA-transferase beta subunit: NRG857_11275; acetate CoA-transferase: NRG857_08485.
